# Nucleotide metabolism - Haemophilus sp. oral taxon 036
KEGG pathway hay01232
Organism: Haemophilus sp. oral taxon 036 (Prokaryotes > Bacteria > other Gammaproteobacteria > Haemophilus)
Projected from a reference pathway through KEGG orthologs, so not all of it need apply to this organism.
Class: Pathway map

Deoxyribonucleotide biosynthesis, ADP/GDP/CDP/UDP => dATP/dGTP/dCTP/dUTP (module M00053, complete in this genome):
(1) ADP => dADP. dADP + Thioredoxin disulfide + H2O <=> Thioredoxin + ADP (R02017, EC 1.17.4.1). Catalysed by ribonucleoside-diphosphate reductase alpha chain: C3V42_00935; ribonucleoside-diphosphate reductase beta chain: C3V42_00940.
(2) dADP <=> dATP. ATP + dADP <=> ADP + dATP (R01137, EC 2.7.4.6). Catalysed by nucleoside-diphosphate kinase: C3V42_03265.
(3) New starting compound: GDP => dGDP. dGDP + Thioredoxin disulfide + H2O <=> GDP + Thioredoxin (R02019, EC 1.17.4.1). Catalysed by ribonucleoside-diphosphate reductase alpha chain: C3V42_00935; ribonucleoside-diphosphate reductase beta chain: C3V42_00940.
(4) dGDP <=> dGTP. ATP + dGDP <=> ADP + dGTP (R01857, EC 2.7.4.6). Catalysed by nucleoside-diphosphate kinase: C3V42_03265.
(5) New starting compound: CDP => dCDP. dCDP + Thioredoxin disulfide + H2O <=> Thioredoxin + CDP (R02024, EC 1.17.4.1). Catalysed by ribonucleoside-diphosphate reductase alpha chain: C3V42_00935; ribonucleoside-diphosphate reductase beta chain: C3V42_00940.
(6) dCDP <=> dCTP. ATP + dCDP <=> ADP + dCTP (R02326, EC 2.7.4.6). Catalysed by nucleoside-diphosphate kinase: C3V42_03265.
(7) New starting compound: UDP <=> dUDP. dUDP + Thioredoxin disulfide + H2O <=> Thioredoxin + UDP (R02018, EC 1.17.4.1). Catalysed by ribonucleoside-diphosphate reductase alpha chain: C3V42_00935; ribonucleoside-diphosphate reductase beta chain: C3V42_00940.
(8) dUDP <=> dUTP. ATP + dUDP <=> ADP + dUTP (R02331, EC 2.7.4.6). Catalysed by nucleoside-diphosphate kinase: C3V42_03265.

Pyrimidine deoxyribonucleotide biosynthesis, UDP => dTTP (module M00938, complete in this genome):
(1) UDP <=> dUDP. Reaction R02018 (C3V42_00935, C3V42_00940), as in step 7 of module M00053.
(2) dUDP <=> dUTP. Reaction R02331 (C3V42_03265), as in step 8 of module M00053.
(3) dUTP => dUMP. dUTP + H2O <=> dUMP + Diphosphate (R02100, EC 3.6.1.23). Catalysed by dUTP diphosphatase: C3V42_02240.
(4) dUMP => dTMP. dUMP + 5,10-Methylenetetrahydrofolate <=> Dihydrofolate + dTMP (R02101, EC 2.1.1.45). Catalysed by thymidylate synthase: C3V42_05930.
(5) dTMP => dTDP. ATP + dTMP <=> ADP + dTDP (R02094, EC 2.7.4.9). Catalysed by dTMP kinase: C3V42_02895.
(6) dTDP <=> dTTP. ATP + dTDP <=> ADP + dTTP (R02093, EC 2.7.4.6). Catalysed by nucleoside-diphosphate kinase: C3V42_03265.

Guanine ribonucleotide biosynthesis, IMP => GDP,GTP (module M00050, complete in this genome):
(1) IMP => Xanthosine 5'-phosphate. IMP + NAD+ + H2O <=> Xanthosine 5'-phosphate + NADH + H+ (R01130, EC 1.1.1.205). Catalysed by IMP dehydrogenase: C3V42_02670.
(2) Xanthosine 5'-phosphate => GMP. ATP + Xanthosine 5'-phosphate + Ammonia <=> AMP + Diphosphate + GMP (R01230, EC 6.3.5.2). Catalysed by GMP synthase (glutamine-hydrolysing): C3V42_02680. Alternatively: ATP + Xanthosine 5'-phosphate + L-Glutamine + H2O <=> AMP + Diphosphate + GMP + L-Glutamate (R01231, EC 6.3.5.2). Catalysed by GMP synthase (glutamine-hydrolysing): C3V42_02680.
(3) GMP <=> GDP. ATP + GMP <=> ADP + GDP (R00332, EC 2.7.4.8). Catalysed by guanylate kinase: C3V42_07525.
(4) GDP <=> GTP. ATP + GDP <=> ADP + GTP (R00330, EC 2.7.4.6). Catalysed by nucleoside-diphosphate kinase: C3V42_03265.

Pyrimidine ribonucleotide biosynthesis, UMP => UDP/UTP,CDP/CTP (module M00052, complete in this genome):
(1) UMP <=> UDP. ATP + UMP <=> ADP + UDP (R00158, EC 2.7.4.22). Catalysed by uridylate kinase: C3V42_06075.
(2) UDP <=> UTP. ATP + UDP <=> ADP + UTP (R00156, EC 2.7.4.6). Catalysed by nucleoside-diphosphate kinase: C3V42_03265.
(3) UTP => CTP. ATP + UTP + Ammonia <=> ADP + Orthophosphate + CTP (R00571, EC 6.3.4.2). Catalysed by CTP synthase: pyrG (C3V42_01910). Alternatively: ATP + UTP + L-Glutamine + H2O <=> ADP + Orthophosphate + CTP + L-Glutamate (R00573, EC 6.3.4.2). Catalysed by CTP synthase: pyrG.
(4) CTP <=> CDP. ATP + CDP <=> ADP + CTP (R00570, EC 2.7.4.6). Catalysed by nucleoside-diphosphate kinase: C3V42_03265.

Adenine ribonucleotide biosynthesis, IMP => ADP,ATP (module M00049, complete in this genome):
(1) IMP => N6-(1,2-Dicarboxyethyl)-AMP. GTP + IMP + L-Aspartate <=> GDP + Orthophosphate + N6-(1,2-Dicarboxyethyl)-AMP (R01135, EC 6.3.4.4). Catalysed by adenylosuccinate synthase: purA (C3V42_00895).
(2) N6-(1,2-Dicarboxyethyl)-AMP => AMP. N6-(1,2-Dicarboxyethyl)-AMP <=> Fumarate + AMP (R01083, EC 4.3.2.2). Catalysed by adenylosuccinate lyase: C3V42_03700.
(3) AMP <=> ADP. ATP + AMP <=> 2 ADP (R00127, EC 2.7.4.3). Catalysed by adenylate kinase: C3V42_03365.
(4) ADP <=> ATP. ATP + NDP <=> ADP + Nucleoside triphosphate (R00331, EC 2.7.4.6). Catalysed by nucleoside-diphosphate kinase: C3V42_03265.

Adenine ribonucleotide degradation, AMP => Urate (module M00958, partly present):
(1) AMP => IMP. Reaction R00181. No gene is listed for this step.
(2) IMP => Inosine. IMP + H2O <=> Inosine + Orthophosphate (R01126, EC 3.1.3.5). Catalysed by 5'/3'-nucleotidase: C3V42_04485; 5'-nucleotidase / UDP-sugar diphosphatase: nadN (C3V42_06475).
(3) From the substrate of step 1: AMP => Adenosine. AMP + H2O <=> Adenosine + Orthophosphate (R00183, EC 3.1.3.5). Catalysed by 5'/3'-nucleotidase: C3V42_04485; 5'-nucleotidase / UDP-sugar diphosphatase: nadN.
(4) Adenosine => Inosine. Adenosine + H2O <=> Inosine + Ammonia (R01560, EC 3.5.4.4). Catalysed by adenosine deaminase: add (C3V42_08415); purine-nucleoside/S-methyl-5'-thioadenosine phosphorylase / adenosine deaminase: pgeF (C3V42_02080).
(5) Inosine <=> Hypoxanthine. Inosine + Orthophosphate <=> Hypoxanthine + alpha-D-Ribose 1-phosphate (R01863, EC 2.4.2.1). Catalysed by purine-nucleoside phosphorylase: deoD (C3V42_04875); purine-nucleoside/S-methyl-5'-thioadenosine phosphorylase / adenosine deaminase: pgeF.
(6) Hypoxanthine => Xanthine. Reaction R01768 or R01769. No gene is listed for this step.
(7) Xanthine => Urate. Reaction R02103 or R02107. No gene is listed for this step.

Guanine ribonucleotide degradation, GMP => Urate (module M00959, partly present):
(1) GMP => Guanosine. GMP + H2O <=> Guanosine + Orthophosphate (R01227, EC 3.1.3.5). Catalysed by 5'/3'-nucleotidase: C3V42_04485; 5'-nucleotidase / UDP-sugar diphosphatase: nadN.
(2) Guanosine <=> Guanine. Guanosine + Orthophosphate <=> Guanine + alpha-D-Ribose 1-phosphate (R02147, EC 2.4.2.1). Catalysed by purine-nucleoside phosphorylase: deoD; purine-nucleoside/S-methyl-5'-thioadenosine phosphorylase / adenosine deaminase: pgeF.
(3) Guanine => Xanthine. Reaction R01676. No gene is listed for this step.
(4) Xanthine => Urate. Reaction R02103 or R02107. No gene is listed for this step.

Further reactions:
Adenine <=> AMP. AMP + Diphosphate <=> Adenine + 5-Phospho-alpha-D-ribose 1-diphosphate (R00190, EC 2.4.2.7). Catalysed by adenine phosphoribosyltransferase: C3V42_00990.
Hypoxanthine => IMP. IMP + Diphosphate <=> Hypoxanthine + 5-Phospho-alpha-D-ribose 1-diphosphate (R01132, EC 2.4.2.8). Catalysed by hypoxanthine phosphoribosyltransferase: hpt (C3V42_01415).
dGTP => Deoxyguanosine. dGTP + H2O <=> Deoxyguanosine + Triphosphate (R01856, EC 3.1.5.1). Catalysed by dGTPase: C3V42_00250.
dGMP => Deoxyguanosine. dGMP + H2O <=> Deoxyguanosine + Orthophosphate (R01968, EC 3.1.3.5). Catalysed by 5'/3'-nucleotidase: C3V42_04485; 5'-nucleotidase / UDP-sugar diphosphatase: nadN.
Deoxyguanosine <=> Guanine. Deoxyguanosine + Orthophosphate <=> Guanine + 2-Deoxy-D-ribose 1-phosphate (R01969, EC 2.4.2.1). Catalysed by purine-nucleoside phosphorylase: deoD.
Guanine => GMP. GMP + Diphosphate <=> Guanine + 5-Phospho-alpha-D-ribose 1-diphosphate (R01229, EC 2.4.2.22, 2.4.2.8). Catalysed by hypoxanthine phosphoribosyltransferase: hpt; xanthine phosphoribosyltransferase: C3V42_03575.
dGMP <=> dGDP. ATP + dGMP <=> ADP + dGDP (R02090, EC 2.7.4.8). Catalysed by guanylate kinase: C3V42_07525.
Cytosine => Uracil. Cytosine + H2O <=> Uracil + Ammonia (R00974, EC 3.5.4.1). Catalysed by cytosine/creatinine deaminase: C3V42_07615.
Uracil => UMP. UMP + Diphosphate <=> Uracil + 5-Phospho-alpha-D-ribose 1-diphosphate (R00966, EC 2.4.2.9). Catalysed by uracil phosphoribosyltransferase: C3V42_01165; pyrimidine operon attenuation protein / uracil phosphoribosyltransferase: C3V42_02880.
UMP => Uridine. UMP + H2O <=> Uridine + Orthophosphate (R00963, EC 3.1.3.5). Catalysed by 5'/3'-nucleotidase: C3V42_04485; 5'-nucleotidase / UDP-sugar diphosphatase: nadN.
Uridine => UMP. ATP + Uridine <=> ADP + UMP (R00964, EC 2.7.1.48). Catalysed by uridine kinase: C3V42_07195.
Uridine => UMP. GTP + Uridine <=> GDP + UMP (R00968, EC 2.7.1.48). Catalysed by uridine kinase: C3V42_07195.
Uridine <=> Uracil. Uridine + Orthophosphate <=> Uracil + alpha-D-Ribose 1-phosphate (R01876, EC 2.4.2.3). Catalysed by uridine phosphorylase: C3V42_02685.
CMP => Cytidine. CMP + H2O <=> Cytidine + Orthophosphate (R00511, EC 3.1.3.5). Catalysed by 5'/3'-nucleotidase: C3V42_04485; 5'-nucleotidase / UDP-sugar diphosphatase: nadN.
Cytidine => CMP. ATP + Cytidine <=> ADP + CMP (R00513, EC 2.7.1.48). Catalysed by uridine kinase: C3V42_07195.
Cytidine => CMP. GTP + Cytidine <=> GDP + CMP (R00517, EC 2.7.1.48). Catalysed by uridine kinase: C3V42_07195.
Cytidine => Uridine. Cytidine + H2O <=> Uridine + Ammonia (R01878, EC 3.5.4.5). Catalysed by cytidine deaminase: C3V42_08490.
dUMP => dUDP. ATP + dUMP <=> ADP + dUDP (R02098, EC 2.7.4.9). Catalysed by dTMP kinase: C3V42_02895.
dUMP => Deoxyuridine. dUMP + H2O <=> Deoxyuridine + Orthophosphate (R02102, EC 3.1.3.5). Catalysed by 5'/3'-nucleotidase: C3V42_04485; 5'-nucleotidase / UDP-sugar diphosphatase: nadN.
Deoxyuridine => dUMP. ATP + Deoxyuridine <=> ADP + dUMP (R02099, EC 2.7.1.21). Catalysed by thymidine kinase: C3V42_04820.
dCMP => Deoxycytidine. dCMP + H2O <=> Deoxycytidine + Orthophosphate (R01664, EC 3.1.3.5). Catalysed by 5'/3'-nucleotidase: C3V42_04485; 5'-nucleotidase / UDP-sugar diphosphatase: nadN.
Deoxycytidine => Deoxyuridine. Deoxycytidine + H2O <=> Deoxyuridine + Ammonia (R02485, EC 3.5.4.5). Catalysed by cytidine deaminase: C3V42_08490.
dCTP => dUTP. dCTP + H2O <=> dUTP + Ammonia (R02325, EC 3.5.4.13). Catalysed by dCTP deaminase: C3V42_07190.
dTMP => Thymidine. dTMP + H2O <=> Thymidine + Orthophosphate (R01569, EC 3.1.3.5). Catalysed by 5'/3'-nucleotidase: C3V42_04485; 5'-nucleotidase / UDP-sugar diphosphatase: nadN.
Thymidine => dTMP. ATP + Thymidine <=> ADP + dTMP (R01567, EC 2.7.1.21). Catalysed by thymidine kinase: C3V42_04820.
dTTP => dTMP. dTTP + H2O <=> dTMP + Diphosphate (R11323, EC 3.6.1.9). Catalysed by nucleoside triphosphate diphosphatase: C3V42_02875.
Adenosine <=> Adenine. Adenosine + Orthophosphate <=> Adenine + alpha-D-Ribose 1-phosphate (R01561, EC 2.4.2.1). Catalysed by purine-nucleoside phosphorylase: deoD; purine-nucleoside/S-methyl-5'-thioadenosine phosphorylase / adenosine deaminase: pgeF.
Xanthine => Xanthosine 5'-phosphate. Xanthosine 5'-phosphate + Diphosphate <=> Xanthine + 5-Phospho-alpha-D-ribose 1-diphosphate (R02142, EC 2.4.2.22, 2.4.2.8). Catalysed by hypoxanthine phosphoribosyltransferase: hpt; xanthine phosphoribosyltransferase: C3V42_03575.
Xanthosine 5'-phosphate => Xanthosine. Xanthosine 5'-phosphate + H2O <=> Xanthosine + Orthophosphate (R02719, EC 3.1.3.5). Catalysed by 5'/3'-nucleotidase: C3V42_04485; 5'-nucleotidase / UDP-sugar diphosphatase: nadN.
Xanthosine <=> Xanthine. Xanthosine + Orthophosphate <=> Xanthine + alpha-D-Ribose 1-phosphate (R02297, EC 2.4.2.1). Catalysed by purine-nucleoside phosphorylase: deoD.
ATP => AMP. ATP + H2O <=> AMP + Diphosphate (R00087, EC 3.6.1.9). Catalysed by nucleoside triphosphate diphosphatase: C3V42_02875.
ATP => dATP. ATP + Formate <=> dATP + CO2 + H2O (R11634, EC 1.1.98.6). Catalysed by ribonucleoside-triphosphate reductase (formate): C3V42_01800.
GTP => GMP. GTP + H2O <=> GMP + Diphosphate (R00426, EC 3.6.1.9). Catalysed by nucleoside triphosphate diphosphatase: C3V42_02875.
GTP => dGTP. GTP + Formate <=> dGTP + CO2 + H2O (R11633, EC 1.1.98.6). Catalysed by ribonucleoside-triphosphate reductase (formate): C3V42_01800.
UTP => UMP. UTP + H2O <=> UMP + Diphosphate (R00662, EC 3.6.1.9). Catalysed by nucleoside triphosphate diphosphatase: C3V42_02875.
UTP => dUTP. UTP + Formate <=> dUTP + CO2 + H2O (R11635, EC 1.1.98.6). Catalysed by ribonucleoside-triphosphate reductase (formate): C3V42_01800.
CTP => CMP. CTP + H2O <=> CMP + Diphosphate (R00515, EC 3.6.1.9). Catalysed by nucleoside triphosphate diphosphatase: C3V42_02875.
CTP => dCTP. CTP + Formate <=> dCTP + CO2 + H2O (R11636, EC 1.1.98.6). Catalysed by ribonucleoside-triphosphate reductase (formate): C3V42_01800.
XTP => Xanthosine 5'-phosphate. XTP + H2O <=> Xanthosine 5'-phosphate + Diphosphate (R02720, EC 3.6.1.66). Catalysed by XTP/dITP diphosphohydrolase: rdgB (C3V42_03385).
dIDP <=> dITP. ATP + dIDP <=> ADP + dITP (R03530, EC 2.7.4.6). Catalysed by nucleoside-diphosphate kinase: C3V42_03265.
dITP => 2'-Deoxyinosine 5'-phosphate. dITP + H2O <=> 2'-Deoxyinosine 5'-phosphate + Diphosphate (R03531, EC 3.6.1.66). Catalysed by XTP/dITP diphosphohydrolase: rdgB.
2'-Deoxyinosine 5'-phosphate => Deoxyinosine. 2'-Deoxyinosine 5'-phosphate + H2O <=> Deoxyinosine + Orthophosphate (R12958, EC 3.1.3.5). Catalysed by 5'/3'-nucleotidase: C3V42_04485; 5'-nucleotidase / UDP-sugar diphosphatase: nadN.
Deoxyinosine <=> Hypoxanthine. Deoxyinosine + Orthophosphate <=> Hypoxanthine + 2-Deoxy-D-ribose 1-phosphate (R02748, EC 2.4.2.1). Catalysed by purine-nucleoside phosphorylase: deoD.
IDP <=> ITP. ATP + IDP <=> ADP + ITP (R00722, EC 2.7.4.6). Catalysed by nucleoside-diphosphate kinase: C3V42_03265.
dAMP <=> dADP. ATP + dAMP <=> ADP + dADP (R01547, EC 2.7.4.3). Catalysed by adenylate kinase: C3V42_03365.
dAMP => Deoxyadenosine. dAMP + H2O <=> Deoxyadenosine + Orthophosphate (R02088, EC 3.1.3.5). Catalysed by 5'/3'-nucleotidase: C3V42_04485; 5'-nucleotidase / UDP-sugar diphosphatase: nadN.
Deoxyadenosine => Deoxyinosine. Deoxyadenosine + H2O <=> Deoxyinosine + Ammonia (R02556, EC 3.5.4.4). Catalysed by adenosine deaminase: add.
Deoxyadenosine <=> Adenine. Deoxyadenosine + Orthophosphate <=> Adenine + 2-Deoxy-D-ribose 1-phosphate (R02557, EC 2.4.2.1). Catalysed by purine-nucleoside phosphorylase: deoD.

Modules complete in this genome:
Adenine ribonucleotide biosynthesis, IMP => ADP,ATP (M00049)
Guanine ribonucleotide biosynthesis, IMP => GDP,GTP (M00050)
Pyrimidine ribonucleotide biosynthesis, UMP => UDP/UTP,CDP/CTP (M00052)
Deoxyribonucleotide biosynthesis, ADP/GDP/CDP/UDP => dATP/dGTP/dCTP/dUTP (M00053)
Pyrimidine deoxyribonucleotide biosynthesis, UDP => dTTP (M00938)
